ROS detoxification in Helicobacter pylori NQ392
Subsystem of AGORA2 Helicobacter pylori NQ392, a genome-scale metabolic model of Helicobacter pylori NQ392, version 2.01. It holds 3 reactions and 8 genes.
Reactions are grouped by the subsystem they have in other AGORA2 strains.

1. Superoxide Dismutase (SPODM), EC 1.15.1.1
   2 H+ + 2 superoxide -> Hydrogen peroxide + O2  (cytoplasm)
   Genes: WP_000494629.1 or HPNQ392_RS00740

2. hydrogen peroxide reductase (thioredoxin) (THIORDXi), EC 1.11.1.7
   Hydrogen peroxide + Reduced thioredoxin -> 2 H2O + Oxidized thioredoxin  (cytoplasm)
   Genes: HPNQ392_RS05365 or HPNQ392_RS03740

3. Hydrogen-Peroxide:Hydrogen-Peroxide Oxidoreductase Ec:1.11.1.6 (r0010)
   2 Hydrogen peroxide -> 2 H2O + O2  (cytoplasm)
   Genes: HPNQ392_RS00575 or HPNQ392_RS05190 or WP_000247307.1 or WP_000719568.1 or WP_000719568.1 or WP_000247307.1 or HPNQ392_RS05190 or HPNQ392_RS00575

Genes: WP_000494629.1, HPNQ392_RS00740, HPNQ392_RS05365, HPNQ392_RS03740, HPNQ392_RS00575, HPNQ392_RS05190, WP_000247307.1, WP_000719568.1